Cardiolipin Biosynthesis CL(i-12:0/a-15:0/i-18:0/a-17:0) (SMP0049986, PW050894)

Organism: Homo sapiens
Category: Disease

Description:
Cardiolipin (CL) is an important component of the inner mitochondrial membrane where it constitutes about 20% of the total lipid composition. It is essential for the optimal function of numerous enzymes that are involved in mitochondrial energy metabolism. (Wikipedia) Cardiolipin biosynthesis occurs mainly in the mitochondria, but there also exists an alternative synthesis route for CDP-diacylglycerol that takes place in the endoplasmic reticulum. This second route may supplement this pathway. All membrane-localized enzymes are coloured dark green in the image. First, dihydroxyacetone phosphate (or glycerone phosphate) from glycolysis is used by the cytosolic enzyme glycerol-3-phosphate dehydrogenase [NAD(+)] to synthesize sn-glycerol 3-phosphate. Second, the mitochondrial outer membrane enzyme glycerol-3-phosphate acyltransferase esterifies an acyl-group to the sn-1 position of sn-glycerol 3-phosphate to form 1-acyl-sn-glycerol 3-phosphate (lysophosphatidic acid or LPA). Third, the enzyme 1-acyl-sn-glycerol-3-phosphate acyltransferase converts LPA into phosphatidic acid (PA or 1,2-diacyl-sn-glycerol 3-phosphate) by esterifying an acyl-group to the sn-2 position of the glycerol backbone. PA is then transferred to the inner mitochondrial membrane to continue cardiolipin synthesis. Fourth, magnesium-dependent phosphatidate cytidylyltransferase catalyzes the conversion of PA into CDP-diacylglycerol. Fifth, CDP-diacylglycerol--glycerol-3-phosphate 3-phosphatidyltransferase synthesizes phosphatidylglycerophosphate (PGP). Sixth, phosphatidylglycerophosphatase and protein-tyrosine phosphatase dephosphorylates PGP to form phosphatidylglycerol (PG). Last, cardiolipin synthase catalyzes the synthesis of cardiolipin by transferring a phosphatidyl group from a second CDP-diacylglycerol to PG. It requires a divalent metal cation cofactor. Newly synthesized cardiolipins undergo remodeling, a process carried out by the enzyme tafazzin. A mutated tafazzin gene disrupts this post-synthetic remodeling and causes Barth syndrome (BTHS), an X-linked human disease (PMID: 16973164). BTHS patients seem to lack acyl specificity and consequently, many potential cardiolipin species can exist (PMID: 16226238).

Steps:
1. NADH + Dihydroxyacetone phosphate + Hydrogen Ion => NAD + Glycerol 3-phosphate; enzyme: Glycerol-3-phosphate dehydrogenase [NAD(+)], cytoplasmic (GPD1)
2. Isododecanoyl-CoA + Glycerol 3-phosphate => Coenzyme A + LPA(i-12:0/0:0); enzyme: Glycerol-3-phosphate acyltransferase 1, mitochondrial (GPAM)
3. LPA(i-12:0/0:0) + Anteisopentadecanoyl-CoA => Coenzyme A + PA(i-12:0/a-15:0); enzyme: 1-acyl-sn-glycerol-3-phosphate acyltransferase epsilon (AGPAT5)
4. Cytidine triphosphate + PA(i-12:0/a-15:0) => CDP-DG(i-12:0/a-15:0) + Pyrophosphate; enzyme: Phosphatidate cytidylyltransferase 2 (CDS2); EC 2.7.7.41
5. CDP-DG(i-12:0/a-15:0) + Glycerol 3-phosphate => Cytidine monophosphate + PGP(i-12:0/a-15:0); enzyme: CDP-diacylglycerol--glycerol-3-phosphate 3-phosphatidyltransferase, mitochondrial (PGS1); EC 2.7.8.5
6. Water + PGP(i-12:0/a-15:0) => PG(i-12:0/a-15:0) + Phosphate; enzyme: Phosphatidylglycerophosphatase and protein-tyrosine phosphatase 1 (PTPMT1)
7. CDP-DG(i-18:0/a-17:0) + PG(i-12:0/a-15:0) => Cytidine monophosphate + CL(i-12:0/a-15:0/i-18:0/a-17:0); enzyme: Cardiolipin synthase (CRLS1)

Linked pathways:
Glycolysis via Dihydroxyacetone phosphate

Proteins:
Phosphatidate cytidylyltransferase 2 (CDS2, O95674); Cardiolipin synthase (CRLS1, Q9UJA2); CDP-diacylglycerol--glycerol-3-phosphate 3-phosphatidyltransferase, mitochondrial (PGS1, Q32NB8); Glycerol-3-phosphate acyltransferase 1, mitochondrial (GPAM, Q9HCL2); Glycerol-3-phosphate dehydrogenase [NAD(+)], cytoplasmic (GPD1, P21695); Phosphatidylglycerophosphatase and protein-tyrosine phosphatase 1 (PTPMT1, Q8WUK0); 1-acyl-sn-glycerol-3-phosphate acyltransferase epsilon (AGPAT5, Q9NUQ2)

Metabolites:
Anteisopentadecanoyl-CoA; CDP-DG(i-12:0/a-15:0); CDP-DG(i-18:0/a-17:0); CL(i-12:0/a-15:0/i-18:0/a-17:0); Coenzyme A; Cytidine monophosphate; Cytidine triphosphate; Dihydroxyacetone phosphate; Glycerol 3-phosphate; Hydrogen Ion; Isododecanoyl-CoA; LPA(i-12:0/0:0); NAD; NADH; PA(i-12:0/a-15:0); PG(i-12:0/a-15:0); PGP(i-12:0/a-15:0); Phosphate; Pyrophosphate; Water

References:
PMID 16678169, PMID 21173190, PMID 22409430, PMID 18238778, PMID 16460752, PMID 24549054, PMID 7772607, PMID 14702039, PMID 17974005